Metabolic pathways - Rhinopithecus roxellana (golden snub-nosed monkey) (part 14 of 15)
KEGG pathway rro01100
Organism: Rhinopithecus roxellana (golden snub-nosed monkey) (Eukaryotes > Animals > Mammals > Primates)
Derived from the reference map by orthology, which does not show that the pathway is active here.

[Further reactions]
  Protein N6-methyl-L-lysine <=> Protein N6,N6-dimethyl-L-lysine. S-Adenosyl-L-methionine + Protein N6-methyl-L-lysine <=> S-Adenosyl-L-homocysteine + Protein N6,N6-dimethyl-L-lysine (R04866, EC 2.1.1.354, 2.1.1.355, 2.1.1.356, 2.1.1.357, 2.1.1.359, 2.1.1.360, 2.1.1.362, 2.1.1.370, 2.1.1.371, 2.1.1.60). Catalysed by [histone H3]-lysine4 N-trimethyltransferase ASH1L: ASH1L; [histone H3]-lysine4 N-trimethyltransferase MLL1: KMT2A; [histone H3]-lysine4 N-trimethyltransferase MLL2: KMT2D; [histone H3]-lysine4 N-trimethyltransferase MLL3: KMT2C; [histone H3]-lysine4 N-trimethyltransferase MLL5: KMT2E; [histone H3]-lysine9 N-trimethyltransferase SUV39H: SUV39H1, SUV39H2; [histone H3]-lysine9 N-trimethyltransferase EHMT: EHMT1, EHMT2; [histone H3]-lysine4 N-trimethyltransferase SETD1: SETD1A, SETD1B; [histone H3]-lysine36 N-trimethyltransferase: SETD2; [histone H3]-lysine36 N-dimethyltransferase NSD2: NSD2; [histone H3]-lysine4 N-dimethyltransferase / [histone H3]-lysine27 N-dimethyltransferase: NSD3; [histone H3]-lysine4/36 N-trimethyltransferase SMYD: SMYD2, SMYD1, SMYD3; [histone H3]-lysine79 N-trimethyltransferase: DOT1L; [histone H4]-N-methyl-L-lysine20 N-methyltransferase: KMT5B (104664716), KMT5C (104674764); [histone H3]-lysine27 N-trimethyltransferase EZH2: EZH2; [histone H3]-lysine9 N-trimethyltransferase PRDM2: PRDM2; [histone H3]-lysine36 N-dimethyltransferase SETMAR: 104664288; [histone H3]-lysine4 N-trimethyltransferase MLL4: KMT2B; [histone H3]-lysine36 N-dimethyltransferase NSD1: NSD1; [histone H3]-lysine27 N-trimethyltransferase EZH1: EZH1; [histone H3]-lysine9 N-trimethyltransferase SETDB2: SETDB2; calmodulin-lysine N-methyltransferase: CAMKMT; [histone H3]-lysine4 N-trimethyltransferase PRDM7/9: PRDM7, 104677903.
  Protein N6,N6-dimethyl-L-lysine <=> Protein N6,N6,N6-trimethyl-L-lysine. S-Adenosyl-L-methionine + Protein N6,N6-dimethyl-L-lysine <=> S-Adenosyl-L-homocysteine + Protein N6,N6,N6-trimethyl-L-lysine (R04867, EC 2.1.1.354, 2.1.1.355, 2.1.1.356, 2.1.1.359, 2.1.1.360, 2.1.1.366, 2.1.1.60). Catalysed by [histone H3]-lysine4 N-trimethyltransferase ASH1L: ASH1L; [histone H3]-lysine4 N-trimethyltransferase MLL1: KMT2A; [histone H3]-lysine4 N-trimethyltransferase MLL2: KMT2D; [histone H3]-lysine4 N-trimethyltransferase MLL3: KMT2C; [histone H3]-lysine4 N-trimethyltransferase MLL5: KMT2E; [histone H3]-lysine9 N-trimethyltransferase SUV39H: SUV39H1, SUV39H2; [histone H3]-lysine9 N-trimethyltransferase EHMT: EHMT1, EHMT2; [histone H3]-N6,N6-dimethyl-lysine9 N-methyltransferase: SETDB1 (104681064); [histone H3]-lysine4 N-trimethyltransferase SETD1: SETD1A, SETD1B; [histone H3]-lysine36 N-trimethyltransferase: SETD2; [histone H3]-lysine36 N-dimethyltransferase NSD2: NSD2; [histone H3]-lysine4 N-dimethyltransferase / [histone H3]-lysine27 N-dimethyltransferase: NSD3; [histone H3]-lysine4/36 N-trimethyltransferase SMYD: SMYD2, SMYD1, SMYD3; [histone H3]-lysine79 N-trimethyltransferase: DOT1L; [histone H3]-lysine27 N-trimethyltransferase EZH2: EZH2; [histone H3]-lysine9 N-trimethyltransferase PRDM2: PRDM2; [histone H3]-lysine4 N-trimethyltransferase MLL4: KMT2B; [histone H3]-lysine36 N-dimethyltransferase NSD1: NSD1; [histone H3]-lysine27 N-trimethyltransferase EZH1: EZH1; [histone H3]-lysine9 N-trimethyltransferase SETDB2: SETDB2; calmodulin-lysine N-methyltransferase: CAMKMT; [histone H3]-lysine4 N-trimethyltransferase PRDM7/9: PRDM7, 104677903.
  Glutaminyl-tRNA <=> L-Glutamyl-tRNA(Gln). Glutaminyl-tRNA + L-Glutamate + Orthophosphate + ADP <=> L-Glutamyl-tRNA(Gln) + L-Glutamine + ATP + H2O (R03905, EC 6.3.5.7). Catalysed by aspartyl-tRNA(Asn)/glutamyl-tRNA(Gln) amidotransferase subunit A: QRSL1 (104653502); aspartyl-tRNA(Asn)/glutamyl-tRNA(Gln) amidotransferase subunit B: GATB (104669520); aspartyl-tRNA(Asn)/glutamyl-tRNA(Gln) amidotransferase subunit C: GATC (104666254).
  Chondroitin <=> Dermatan (R04104, EC 5.1.3.19). Catalysed by chondroitin-glucuronate 5-epimerase: DSEL (104658795), DSE (104670054).
  3-Hydroxyisovaleryl-CoA <=> 3-Methylcrotonyl-CoA. 3-Hydroxyisovaleryl-CoA <=> 3-Methylcrotonyl-CoA + H2O (R04137, EC 4.2.1.17). Catalysed by enoyl-CoA hydratase: ECHS1; enoyl-CoA hydratase / 3-hydroxyacyl-CoA dehydrogenase / 3,2-trans-enoyl-CoA isomerase: EHHADH; enoyl-CoA hydratase / long-chain 3-hydroxyacyl-CoA dehydrogenase: HADHA.
  2-Acyl-1-alkyl-sn-glycero-3-phosphate <=> 1-Alkyl-2-acylglycerol. 2-Acyl-1-alkyl-sn-glycero-3-phosphate + H2O <=> 1-Alkyl-2-acylglycerol + Orthophosphate (R04162, EC 3.1.3.4). Catalysed by phospholipid phosphatase: PLPP3, 104673869, PLPP1, PLPP2.
  Globoside <=> alpha-D-Galactosyl-(1->4)-beta-D-galactosyl-(1->4)-beta-D-glucosyl-(1<->1)-ceramide. alpha-D-Galactosyl-(1->4)-beta-D-galactosyl-(1->4)-beta-D-glucosyl-(1<->1)-ceramide + N-Acetyl-D-galactosamine <=> Globoside + H2O (R04184, EC 3.2.1.52). Catalysed by hexosaminidase: HEXB, HEXA.
  alpha-D-Galactosyl-(1->4)-beta-D-galactosyl-(1->4)-beta-D-glucosyl-(1<->1)-ceramide <=> Lactosylceramide. alpha-D-Galactosyl-(1->4)-beta-D-galactosyl-(1->4)-beta-D-glucosyl-(1<->1)-ceramide + H2O <=> D-Galactose + Lactosylceramide (R03618, EC 3.2.1.22). Catalysed by alpha-galactosidase: GLA.
  (2S,3S)-3-Hydroxy-2-methylbutanoyl-CoA <=> 2-Methylacetoacetyl-CoA. (2S,3S)-3-Hydroxy-2-methylbutanoyl-CoA + NAD+ <=> 2-Methylacetoacetyl-CoA + NADH + H+ (R04203, EC 1.1.1.178, 1.1.1.35). Catalysed by 3-hydroxyacyl-CoA dehydrogenase: HADH; enoyl-CoA hydratase / 3-hydroxyacyl-CoA dehydrogenase / 3,2-trans-enoyl-CoA isomerase: EHHADH; 3-hydroxyacyl-CoA dehydrogenase / 3-hydroxy-2-methylbutyryl-CoA dehydrogenase: HSD17B10 (104663370).
  (2S,3S)-3-Hydroxy-2-methylbutanoyl-CoA <=> 2-Methylbut-2-enoyl-CoA. (2S,3S)-3-Hydroxy-2-methylbutanoyl-CoA <=> 2-Methylbut-2-enoyl-CoA + H2O (R04204, EC 4.2.1.17). Catalysed by enoyl-CoA hydratase: ECHS1; enoyl-CoA hydratase / 3-hydroxyacyl-CoA dehydrogenase / 3,2-trans-enoyl-CoA isomerase: EHHADH; enoyl-CoA hydratase / long-chain 3-hydroxyacyl-CoA dehydrogenase: HADHA.
  2-Methylbut-2-enoyl-CoA <=> (S)-2-Methylbutanoyl-CoA. (S)-2-Methylbutanoyl-CoA + Acceptor <=> 2-Methylbut-2-enoyl-CoA + Reduced acceptor (R03172, EC 1.3.8.1, 1.3.8.5, 1.3.8.7). Catalysed by butyryl-CoA dehydrogenase: ACADS; acyl-CoA dehydrogenase: ACADM; short-chain 2-methylacyl-CoA dehydrogenase: ACADSB.
  2-Aminoethylphosphonate <=> CMP-2-aminoethylphosphonate. CTP + 2-Aminoethylphosphonate <=> Diphosphate + CMP-2-aminoethylphosphonate (R04247, EC 2.7.7.14). Catalysed by ethanolamine-phosphate cytidylyltransferase: PCYT2.
  CMP-2-aminoethylphosphonate <=> Diacylglyceryl-2-aminoethylphosphonate. CMP-2-aminoethylphosphonate + 1,2-Diacyl-sn-glycerol <=> CMP + Diacylglyceryl-2-aminoethylphosphonate (R04920, EC 2.7.8.1). Catalysed by ethanolaminephosphotransferase: SELENOI; choline/ethanolamine phosphotransferase: CEPT1.
  trans-3-Hydroxy-L-proline <=> 1-Pyrroline-2-carboxylate. trans-3-Hydroxy-L-proline <=> 1-Pyrroline-2-carboxylate + H2O (R04374, EC 4.2.1.77). Catalysed by trans-L-3-hydroxyproline dehydratase: L3HYPDH (104662157).
  1-(1-Alkenyl)-sn-glycero-3-phosphoethanolamine <=> O-1-Alk-1-enyl-2-acyl-sn-glycero-3-phosphoethanolamine. Acyl-CoA + 1-(1-Alkenyl)-sn-glycero-3-phosphoethanolamine <=> CoA + O-1-Alk-1-enyl-2-acyl-sn-glycero-3-phosphoethanolamine (R04413, EC 2.3.1.121). Catalysed by lysophospholipid acyltransferase: LPCAT4.
  O-1-Alk-1-enyl-2-acyl-sn-glycero-3-phosphoethanolamine <=> 1-Alkyl-2-acylglycerophosphoethanolamine. 1-Alkyl-2-acylglycerophosphoethanolamine + 2 Ferrocytochrome b5 + Oxygen + 2 H+ <=> O-1-Alk-1-enyl-2-acyl-sn-glycero-3-phosphoethanolamine + 2 Ferricytochrome b5 + 2 H2O (R04571, EC 1.14.19.77). Catalysed by plasmanylethanolamine desaturase: 104678546.
  O-1-Alk-1-enyl-2-acyl-sn-glycero-3-phosphoethanolamine <=> 1-Alkenyl-2-acylglycerol. O-1-Alk-1-enyl-2-acyl-sn-glycero-3-phosphoethanolamine + CMP <=> 1-Alkenyl-2-acylglycerol + CDP-ethanolamine (R07384, EC 2.7.8.1). Catalysed by ethanolaminephosphotransferase: SELENOI; choline/ethanolamine phosphotransferase: CEPT1.
  O-1-Alk-1-enyl-2-acyl-sn-glycero-3-phosphoethanolamine <=> 2-Acyl-1-(1-alkenyl)-sn-glycero-3-phosphate. O-1-Alk-1-enyl-2-acyl-sn-glycero-3-phosphoethanolamine + H2O <=> 2-Acyl-1-(1-alkenyl)-sn-glycero-3-phosphate + Ethanolamine (R07385, EC 3.1.4.4). Catalysed by phospholipase D1/2: PLD2, PLD1; phospholipase D3/4: PLD4, PLD3.
  Phosphatidylinositol-3,4,5-trisphosphate <=> 1-Phosphatidyl-D-myo-inositol 4,5-bisphosphate. Phosphatidylinositol-3,4,5-trisphosphate + H2O <=> 1-Phosphatidyl-D-myo-inositol 4,5-bisphosphate + Orthophosphate (R04513, EC 3.1.3.67). Catalysed by phosphatidylinositol-3,4,5-trisphosphate 3-phosphatase and dual-specificity protein phosphatase PTEN: PTEN.
  Phosphatidylinositol-3,4,5-trisphosphate <=> 1-Phosphatidyl-D-myo-inositol 4,5-bisphosphate. ATP + 1-Phosphatidyl-D-myo-inositol 4,5-bisphosphate <=> ADP + Phosphatidylinositol-3,4,5-trisphosphate (R04545, EC 2.7.1.153). Catalysed by phosphatidylinositol-4,5-bisphosphate 3-kinase catalytic subunit alpha/beta/delta: PIK3CD (104663050), PIK3CB (104665061), PIK3CA (104670605); phosphatidylinositol-4,5-bisphosphate 3-kinase catalytic subunit gamma: PIK3CG (104677402).
  D-Galactosyl-N-acetyl-D-galactosaminyl-(N-acetylneuraminyl)-D-galactosyl-D-glucosylceramide <=> N-Acetyl-D-galactosaminyl-(N-acetylneuraminyl)-D-galactosyl-D-glucosylceramide. D-Galactosyl-N-acetyl-D-galactosaminyl-(N-acetylneuraminyl)-D-galactosyl-D-glucosylceramide + H2O <=> N-Acetyl-D-galactosaminyl-(N-acetylneuraminyl)-D-galactosyl-D-glucosylceramide + D-Galactose (R04633, EC 3.2.1.23). Catalysed by beta-galactosidase: GLB1.
  N-Acetyl-D-galactosaminyl-(N-acetylneuraminyl)-D-galactosyl-D-glucosylceramide <=> GM3. N-Acetyl-D-galactosaminyl-(N-acetylneuraminyl)-D-galactosyl-D-glucosylceramide + H2O <=> GM3 + N-Acetyl-D-galactosamine (R04586, EC 3.2.1.52). Catalysed by hexosaminidase: HEXB, HEXA.
  GM3 <=> Lactosylceramide. Lactosylceramide + N-Acetylneuraminate <=> GM3 + H2O (R03491, EC 3.2.1.18). Catalysed by sialidase-1: NEU1; sialidase-2/3/4: NEU2, NEU3, NEU4.
  Tetrahydrocortisone <=> 17alpha,21-Dihydroxy-5beta-pregnane-3,11,20-trione. Tetrahydrocortisone + NAD+ <=> 17alpha,21-Dihydroxy-5beta-pregnane-3,11,20-trione + NADH + H+ (R04829, EC 1.1.1.50). Catalysed by 3alpha-hydroxysteroid 3-dehydrogenase / chlordecone reductase: 104674748.
  17alpha,21-Dihydroxy-5beta-pregnane-3,11,20-trione <=> Cortisone. 17alpha,21-Dihydroxy-5beta-pregnane-3,11,20-trione + NADP+ <=> Cortisone + NADPH + H+ (R02893, EC 1.3.1.3). Catalysed by 3-oxo-5-beta-steroid 4-dehydrogenase: AKR1D1.
  Tetrahydrocortisone <=> 17alpha,21-Dihydroxy-5beta-pregnane-3,11,20-trione. Tetrahydrocortisone + NADP+ <=> 17alpha,21-Dihydroxy-5beta-pregnane-3,11,20-trione + NADPH + H+ (R04830, EC 1.1.1.50). Catalysed by 3alpha-hydroxysteroid 3-dehydrogenase / chlordecone reductase: 104674748.
  Urocortisol <=> Dihydrocortisol. Urocortisol + NAD+ <=> Dihydrocortisol + NADH + H+ (R04832, EC 1.1.1.50). Catalysed by 3alpha-hydroxysteroid 3-dehydrogenase / chlordecone reductase: 104674748.
  Dihydrocortisol <=> Cortisol. Dihydrocortisol + NADP+ <=> Cortisol + NADPH + H+ (R02841, EC 1.3.1.3). Catalysed by 3-oxo-5-beta-steroid 4-dehydrogenase: AKR1D1.
  Urocortisol <=> Dihydrocortisol. Urocortisol + NADP+ <=> Dihydrocortisol + NADPH + H+ (R04833, EC 1.1.1.50). Catalysed by 3alpha-hydroxysteroid 3-dehydrogenase / chlordecone reductase: 104674748.
  21-Deoxycortisol <=> 11beta-Hydroxyprogesterone. 21-Deoxycortisol + [Oxidized NADPH---hemoprotein reductase] + H2O <=> 11beta-Hydroxyprogesterone + [Reduced NADPH---hemoprotein reductase] + Oxygen (R04852, EC 1.14.14.19). Catalysed by steroid 17alpha-monooxygenase / 17alpha-hydroxyprogesterone deacetylase: 104656530.
  5-Hydroxyindoleacetaldehyde <=> 5-Hydroxyindoleacetate. 5-Hydroxyindoleacetaldehyde + NAD+ + H2O <=> 5-Hydroxyindoleacetate + H+ + NADH (R04903, EC 1.2.1.3). Catalysed by aldehyde dehydrogenase (NAD+): ALDH3A2, ALDH1B1, ALDH2; aldehyde dehydrogenase family 9 member A1: ALDH9A1; aldehyde dehydrogenase family 7 member A1: ALDH7A1.
  5-Hydroxyindoleacetaldehyde <=> 5-Hydroxyindoleacetate. 5-Hydroxyindoleacetaldehyde + Oxygen + H2O <=> 5-Hydroxyindoleacetate + Hydrogen peroxide (R04904, EC 1.2.3.1). Catalysed by aldehyde oxidase: 104670351, 104670357, 104670457.
  5-Hydroxykynurenamine <=> 4,6-Dihydroxyquinoline. 5-Hydroxykynurenamine + H2O + Oxygen <=> 4,6-Dihydroxyquinoline + Ammonia + Hydrogen peroxide + H2O (R04908, EC 1.4.3.4). Catalysed by monoamine oxidase: MAOA, MAOB.
  5-Hydroxykynurenamine <=> 5-Hydroxykynurenine. 5-Hydroxykynurenamine + CO2 <=> 5-Hydroxykynurenine (R04909, EC 4.1.1.28). Catalysed by aromatic-L-amino-acid/L-tryptophan decarboxylase: DDC.
  Se-Methyl-L-selenocysteine <=> Methaneselenol. Se-Methyl-L-selenocysteine + H2O <=> Pyruvate + Ammonia + Methaneselenol (R09366, EC 4.4.1.1, 4.4.1.13). Catalysed by kynurenine---oxoglutarate transaminase / cysteine-S-conjugate beta-lyase / glutamine---phenylpyruvate transaminase: KYAT1, KYAT3; cystathionine gamma-lyase: CTH.
  L-Selenocystathionine <=> Selenohomocysteine. L-Selenocystathionine + H2O <=> Selenohomocysteine + Ammonia + Pyruvate (R04941, EC 4.4.1.13). Catalysed by kynurenine---oxoglutarate transaminase / cysteine-S-conjugate beta-lyase / glutamine---phenylpyruvate transaminase: KYAT1, KYAT3.
  Selenohomocysteine <=> L-Selenomethionine. Selenohomocysteine + 5-Methyltetrahydropteroyltri-L-glutamate <=> L-Selenomethionine + Tetrahydropteroyltri-L-glutamate (R09365, EC 2.1.1.13). Catalysed by 5-methyltetrahydrofolate--homocysteine methyltransferase: MTR.
  L-Selenomethionine <=> Methaneselenol. L-Selenomethionine + H2O <=> Methaneselenol + Ammonia + 2-Oxobutanoate (R04770, EC 4.4.1.1). Catalysed by cystathionine gamma-lyase: CTH.
  L-Selenomethionine <=> Selenomethionyl-tRNA(Met). ATP + L-Selenomethionine + tRNA(Met) <=> AMP + Diphosphate + Selenomethionyl-tRNA(Met) (R04773, EC 6.1.1.10). Catalysed by methionyl-tRNA synthetase: MARS2 (104676752), MARS1 (104682360).
  D-Urobilinogen <=> Bilirubin beta-diglucuronide. Bilirubin beta-diglucuronide + 2 H2O + 3 Reduced acceptor <=> D-Urobilinogen + 2 D-Glucuronate + 3 Acceptor (R04979, EC 3.2.1.31). Catalysed by beta-glucuronidase: 104667968, GUSB.
  GA1 <=> GA2. GA1 + H2O <=> GA2 + D-Galactose (R05112, EC 3.2.1.23). Catalysed by beta-galactosidase: GLB1.
  GA2 <=> Lactosylceramide. GA2 + H2O <=> Lactosylceramide + N-Acetyl-D-galactosamine (R03492, EC 3.2.1.52). Catalysed by hexosaminidase: HEXB, HEXA.
  trans-3-Chloroacrylic acid <=> trans-3-Chloroallyl aldehyde. trans-3-Chloroallyl aldehyde + H2O <=> trans-3-Chloroacrylic acid + 2 H+ (R05237, EC 1.2.1.3). Catalysed by aldehyde dehydrogenase (NAD+): ALDH3A2, ALDH1B1, ALDH2.
  trans-3-Chloroallyl aldehyde <=> trans-3-Chloro-2-propene-1-ol. trans-3-Chloro-2-propene-1-ol + NAD+ <=> trans-3-Chloroallyl aldehyde + NADH + H+ (R05233, EC 1.1.1.1). Catalysed by S-(hydroxymethyl)glutathione dehydrogenase / alcohol dehydrogenase: ADH5.
  cis-3-Chloroacrylic acid <=> cis-3-Chloroallyl aldehyde. cis-3-Chloroallyl aldehyde + H2O <=> cis-3-Chloroacrylic acid + 2 H+ (R05238, EC 1.2.1.3). Catalysed by aldehyde dehydrogenase (NAD+): ALDH3A2, ALDH1B1, ALDH2.
  cis-3-Chloroallyl aldehyde <=> cis-3-Chloro-2-propene-1-ol. cis-3-Chloro-2-propene-1-ol + NAD+ <=> cis-3-Chloroallyl aldehyde + NADH + H+ (R05234, EC 1.1.1.1). Catalysed by S-(hydroxymethyl)glutathione dehydrogenase / alcohol dehydrogenase: ADH5.
  Chloroacetic acid <=> Chloroacetaldehyde. Chloroacetaldehyde + NAD+ + H2O <=> Chloroacetic acid + NADH + H+ (R05286, EC 1.2.1.3). Catalysed by aldehyde dehydrogenase (NAD+): ALDH3A2, ALDH1B1, ALDH2.
  cis-2-Chloro-4-carboxymethylenebut-2-en-1,4-olide <=> 2-Chloromaleylacetate. cis-2-Chloro-4-carboxymethylenebut-2-en-1,4-olide + H2O <=> 2-Chloromaleylacetate (R05511, EC 3.1.1.45). Catalysed by carboxymethylenebutenolidase: CMBL.
  Reduced riboflavin <=> Riboflavin. Reduced riboflavin + NADP+ <=> Riboflavin + NADPH + H+ (R05707, EC 1.5.1.30). Catalysed by biliverdin reductase / flavin reductase: BLVRB.
  Sialyl-Tn antigen <=> Tn antigen. CMP-N-acetylneuraminate + Tn antigen <=> CMP + Sialyl-Tn antigen (R05911, EC 2.4.3.3). Catalysed by alpha-N-acetylgalactosaminide alpha-2,6-sialyltransferase (sialyltransferase 7A): ST6GALNAC1.
  GT1aalpha <=> GD1a. CMP-N-acetylneuraminate + GD1a <=> CMP + GT1aalpha (R05945). Catalysed by N-acetylgalactosaminide alpha-2,6-sialyltransferase (sialyltransferase 7F): ST6GALNAC6 (104665871).
  GQ1balpha <=> GT1b. CMP-N-acetylneuraminate + GT1b <=> CMP + GQ1balpha (R05951). Catalysed by N-acetylgalactosaminide alpha-2,6-sialyltransferase (sialyltransferase 7F): ST6GALNAC6.
  GD1a <=> GM1b. CMP-N-acetylneuraminate + GM1b <=> CMP + GD1a (R05959, EC 2.4.3.7). Catalysed by N-acetylgalactosaminide alpha-2,6-sialyltransferase (sialyltransferase 7C): ST6GALNAC3; N-acetylgalactosaminide alpha-2,6-sialyltransferase (sialyltransferase 7D): ST6GALNAC4; N-acetylgalactosaminide alpha-2,6-sialyltransferase (sialyltransferase 7E): ST6GALNAC5 (104668290); N-acetylgalactosaminide alpha-2,6-sialyltransferase (sialyltransferase 7F): ST6GALNAC6.
  Forssman antigen <=> Globoside. UDP-N-acetyl-D-galactosamine + Globoside <=> UDP + Forssman antigen (R05965, EC 2.4.1.88). Catalysed by globoside alpha-N-acetylgalactosaminyltransferase: GBGT1.
  Forssman antigen <=> Globoside. H2O + Forssman antigen <=> N-Acetyl-D-galactosamine + Globoside (R05966, EC 3.2.1.49). Catalysed by alpha-N-acetylgalactosaminidase: NAGA (104670530).
  Globo-H <=> Galactosylgloboside. GDP-L-fucose + Galactosylgloboside <=> GDP + Globo-H (R05968, EC 2.4.1.69). Catalysed by galactoside 2-L-fucosyltransferase 1/2: FUT1, 104666555, 104666558.
  Sialyl-3-paragloboside <=> IV3NeuAc,III3Fuc-nLc4Cer. GDP-L-fucose + Sialyl-3-paragloboside <=> GDP + IV3NeuAc,III3Fuc-nLc4Cer (R06075, EC 2.4.1.65, 2.4.1.-). Catalysed by galactoside 3(4)-fucosyltransferase 3: 104665388, 104665389; galactoside alpha-1,3-fucosyltransferase 4: 104660262, 115893520; galactoside alpha-1,3-fucosyltransferase 5: 104665387; galactoside alpha-1,3-fucosyltransferase 7: FUT7 (104669640).
  Fuc-Lc4Cer <=> Lc4Cer. GDP-L-fucose + Lc4Cer <=> GDP + Fuc-Lc4Cer (R06155, EC 2.4.1.65). Catalysed by galactoside 3(4)-fucosyltransferase 3: 104665388, 104665389.
  Type IA glycolipid <=> ALeb glycolipid. GDP-L-fucose + Type IA glycolipid <=> GDP + ALeb glycolipid (R06162, EC 2.4.1.65). Catalysed by galactoside 3(4)-fucosyltransferase 3: 104665388, 104665389.
  Type IA glycolipid <=> IV2Fuc-Lc4Cer. UDP-N-acetyl-D-galactosamine + IV2Fuc-Lc4Cer <=> UDP + Type IA glycolipid (R06167, EC 2.4.1.40). Catalysed by histo-blood group ABO system transferase: ABO.
  L-Allothreonine <=> Glycine. L-Allothreonine <=> Glycine + Acetaldehyde (R06171, EC 4.1.2.48). Catalysed by threonine aldolase: 104677041.
  Type II A antigen <=> IV2Fuc-nLc4Cer. UDP-N-acetyl-D-galactosamine + IV2Fuc-nLc4Cer <=> UDP + Type II A antigen (R06187, EC 2.4.1.40). Catalysed by histo-blood group ABO system transferase: ABO.
  Gal-TypeIIA glycolipid <=> Type IIIH glycolipid. GDP-L-fucose + Gal-TypeIIA glycolipid <=> GDP + Type IIIH glycolipid (R06031, EC 2.4.1.69). Catalysed by galactoside 2-L-fucosyltransferase 1/2: FUT1, 104666555, 104666558.
  Type IIIH glycolipid <=> Type IIIA glycolipid. UDP-N-acetyl-D-galactosamine + Type IIIH glycolipid <=> UDP + Type IIIA glycolipid (R06197, EC 2.4.1.40). Catalysed by histo-blood group ABO system transferase: ABO.
  20-HETE <=> Arachidonate. Arachidonate + [Reduced NADPH---hemoprotein reductase] + Oxygen <=> 20-HETE + [Oxidized NADPH---hemoprotein reductase] + H2O (R07041, EC 1.14.14.80). Catalysed by long-chain fatty acid omega-monooxygenase: 104670048; phylloquinone omega-hydroxylase / docosahexaenoic acid omega-hydroxylase / leukotriene-B4 20-monooxygenase: 104661012, 104661014.
  11H-14,15-EETA <=> 15(S)-HPETE. 15(S)-HPETE <=> 11H-14,15-EETA (R07043, EC 1.14.14.1). Catalysed by cytochrome P450 family 2 subfamily C: 104664669, 104664684; cytochrome P450 family 2 subfamily J: 104668045; cytochrome P450 family 2 subfamily C8: 104665592.
  15(S)-HPETE <=> Arachidonate. Arachidonate + Oxygen <=> 15(S)-HPETE (R01593, EC 1.13.11.33). Catalysed by arachidonate 15-lipoxygenase: 104673354, ALOX15; arachidonate 15-lipoxygenase (second type) / 8-lipoxygenase (S-type): ALOX15B.
  15(S)-HPETE <=> (15S)-15-Hydroxy-5,8,11-cis-13-trans-eicosatetraenoate. 2 Glutathione + 15(S)-HPETE <=> Glutathione disulfide + (15S)-15-Hydroxy-5,8,11-cis-13-trans-eicosatetraenoate + H2O (R07035, EC 1.11.1.12). Catalysed by phospholipid-hydroperoxide glutathione peroxidase: GPX4.
  15(S)-HPETE <=> 15H-11,12-EETA (R07042, EC 1.14.14.1). Catalysed by cytochrome P450 family 2 subfamily C: 104664669, 104664684; cytochrome P450 family 2 subfamily J: 104668045; cytochrome P450 family 2 subfamily C8: 104665592.
  15H-11,12-EETA <=> 11,12,15-THETA. 15H-11,12-EETA + H2O <=> 11,12,15-THETA (R07044, EC 1.14.14.1). Catalysed by cytochrome P450 family 2 subfamily J: 104668045.
  11H-14,15-EETA <=> 11,14,15-THETA. 11H-14,15-EETA + H2O <=> 11,14,15-THETA (R07045, EC 1.14.14.1). Catalysed by cytochrome P450 family 2 subfamily J: 104668045.
  19(S)-HETE <=> Arachidonate. Arachidonate + [Reduced NADPH---hemoprotein reductase] + Oxygen <=> 19(S)-HETE + [Oxidized NADPH---hemoprotein reductase] + H2O (R07046, EC 1.14.14.1, 1.14.14.80, 1.14.14.-). Catalysed by cytochrome P450 family 2 subfamily E1: 104680852; cytochrome P450 family 2 subfamily J: 104668045; long-chain fatty acid omega-monooxygenase: 104670048; cytochrome P450 family 4 subfamily F8: 115891978.
  9(10)-EpOME <=> Linoleate. Linoleate + Oxygen + NADPH + H+ <=> 9(10)-EpOME + NADP+ + H2O (R07055, EC 1.14.14.1, 1.14.14.-). Catalysed by cytochrome P450 family 1 subfamily A2: 104672152; cytochrome P450 family 2 subfamily C: 104664669, 104664684; cytochrome P450 family 2 subfamily E1: 104680852; cytochrome P450 family 2 subfamily J: 104668045; cytochrome P450 family 3 subfamily A4: 104673585; cytochrome P450 family 2 subfamily C8: 104665592; cytochrome P450 family 2 subfamily C9: 104665355, 104666123.
  12(13)-EpOME <=> Linoleate. Linoleate + Oxygen + NADPH + H+ <=> 12(13)-EpOME + NADP+ + H2O (R07056, EC 1.14.14.1, 1.14.14.-). Catalysed by cytochrome P450 family 1 subfamily A2: 104672152; cytochrome P450 family 2 subfamily C: 104664669, 104664684; cytochrome P450 family 2 subfamily E1: 104680852; cytochrome P450 family 2 subfamily J: 104668045; cytochrome P450 family 3 subfamily A4: 104673585; cytochrome P450 family 2 subfamily C8: 104665592; cytochrome P450 family 2 subfamily C9: 104665355, 104666123.
  1-(1-Alkenyl)-sn-glycero-3-phosphoethanolamine <=> O-1-Alk-1-enyl-2-acyl-sn-glycero-3-phosphoethanolamine. O-1-Alk-1-enyl-2-acyl-sn-glycero-3-phosphoethanolamine + H2O <=> 1-(1-Alkenyl)-sn-glycero-3-phosphoethanolamine + Carboxylate (R07379, EC 3.1.1.4). Catalysed by secretory phospholipase A2: PLA2G3, PLA2G2F, PLA2G2D, PLA2G2C, PLA2G1B, PLA2G12B, PLA2G5, PLA2G2A, PLA2G2E, PLA2G12A, PLA2G10; phospholipase B1, membrane-associated: 104668467, 115894175; cytosolic phospholipase A2: PLA2G4A, PLA2G4F, PLA2G4B, PLA2G4E, PLA2G4D, PLA2G4C, 115897634; calcium-independent phospholipase A2: PLA2G6; HRAS-like suppressor 3: PLAAT2, PLAAT3.
  1-(1-Alkenyl)-sn-glycero-3-phosphoethanolamine <=> 1-(1-Alkenyl)-sn-glycerol. 1-(1-Alkenyl)-sn-glycero-3-phosphoethanolamine + H2O <=> 1-(1-Alkenyl)-sn-glycerol + Ethanolamine phosphate (R07380, EC 3.1.4.-). Catalysed by ectonucleotide pyrophosphatase/phosphodiesterase family member 6: ENPP6 (104673786).
  1-(1-Alkenyl)-sn-glycero-3-phosphoethanolamine <=> 1-(1-Alkenyl)-sn-glycero-3-phosphate. 1-(1-Alkenyl)-sn-glycero-3-phosphoethanolamine + H2O <=> 1-(1-Alkenyl)-sn-glycero-3-phosphate + Ethanolamine (R07388, EC 3.1.4.39). Catalysed by ectonucleotide pyrophosphatase/phosphodiesterase family member 2: ENPP2 (104657919); lysophospholipase D: GDPD1 (104672952), GDPD3 (104681166).
  (R)-Lipoate <=> Lipoyl-AMP. ATP + (R)-Lipoate <=> Diphosphate + Lipoyl-AMP (R07770, EC 6.3.1.20). Catalysed by medium-chain acyl-CoA ligase / lipoate-activating enzyme: ACSM1.
  4-Fluoromuconolactone <=> 2-Maleylacetate. 4-Fluoromuconolactone + H2O <=> 2-Maleylacetate + Hydrofluoric acid (R08121, EC 3.1.1.45). Catalysed by carboxymethylenebutenolidase: CMBL.
  9-cis-Retinol <=> 9-cis-Retinal. 9-cis-Retinol + NAD+ <=> 9-cis-Retinal + NADH + H+ (R08382, EC 1.1.1.315). Catalysed by 11-cis-retinol dehydrogenase / 3alpha-hydroxysteroid dehydrogenase: RDH5.
  9-cis-Retinal <=> 9-cis-Retinoic acid. 9-cis-Retinal + Oxygen + H2O <=> 9-cis-Retinoic acid + Hydrogen peroxide (R08384, EC 1.2.3.1). Catalysed by aldehyde oxidase: 104670351, 104670357, 104670457.
  9-cis-Retinal <=> 9-cis-Retinoic acid. 9-cis-Retinal + NAD+ + H2O <=> 9-cis-Retinoic acid + NADH + H+ (R08385, EC 1.2.1.36). Catalysed by retinal dehydrogenase: ALDH1A2, ALDH1A1, ALDH1A3.
  9-cis-Retinol <=> 9-cis-Retinal. 9-cis-Retinol + NADP+ <=> 9-cis-Retinal + NADPH + H+ (R08383, EC 1.1.1.-). Catalysed by dehydrogenase/reductase SDR family member 4: 104662713; retinol dehydrogenase 11: RDH11; retinol dehydrogenase 12: RDH12.
  5alpha-Pregnane-3,20-dione <=> Allopregnanolone. 5alpha-Pregnane-3,20-dione + NADPH + H+ <=> Allopregnanolone + NADP+ (R08957, EC 1.1.1.213). Catalysed by aldo-keto reductase family 1 member C3: 104674747, 104678924.
  Allopregnanolone <=> 5alpha-Pregnane-3alpha,17alpha-diol-20-one. Allopregnanolone + [Reduced NADPH---hemoprotein reductase] + Oxygen <=> 5alpha-Pregnane-3alpha,17alpha-diol-20-one + [Oxidized NADPH---hemoprotein reductase] + H2O (R13213, EC 1.14.14.19). Catalysed by steroid 17alpha-monooxygenase / 17alpha-hydroxyprogesterone deacetylase: 104656530.
  5alpha-Pregnan-20alpha-ol-3-one <=> 5alpha-Pregnane-3alpha,20alpha-diol. 5alpha-Pregnan-20alpha-ol-3-one + NADPH + H+ <=> 5alpha-Pregnane-3alpha,20alpha-diol + NADP+ (R08960, EC 1.1.1.213). Catalysed by aldo-keto reductase family 1 member C3: 104674747, 104678924.
  5alpha-Pregnane-3alpha,20alpha-diol <=> Allopregnanolone. 5alpha-Pregnane-3alpha,20alpha-diol + NADP+ <=> Allopregnanolone + NADPH + H+ (R08959, EC 1.1.1.149). Catalysed by 20alpha/3alpha-hydroxysteroid dehydrogenase / dihydrodiol dehydrogenase: 104678925.
  N-Acetyl-D-galactosamine <=> N-Acetyl-alpha-D-galactosamine 1-phosphate. N-Acetyl-D-galactosamine + ATP <=> N-Acetyl-alpha-D-galactosamine 1-phosphate + ADP (R08967, EC 2.7.1.157). Catalysed by N-acetylgalactosamine kinase: GALK2 (104656916).
  Links Long-chain acyl-CoA and CoA. Long-chain acyl-CoA + H2O <=> Long-chain fatty acid + CoA (R09450, EC 3.1.2.2). Catalysed by acyl-coenzyme A thioesterase 1/2/4: 104662094, ACOT2, ACOT4; acyl-coenzyme A thioesterase THEM4: THEM4 (104681026); acyl-coenzyme A thioesterase 7: ACOT7, 104679127; acyl-coenzyme A thioesterase THEM5: THEM5 (104681027); acyl-coenzyme A thioesterase MBLAC2: MBLAC2 (104681631).
  Prostaglandin F2alpha <=> Prostaglandin H2. Thioredoxin + Prostaglandin H2 <=> Thioredoxin disulfide + Prostaglandin F2alpha (R09506, EC 1.11.1.20). Catalysed by prostamide/prostaglandin F2alpha synthase: PRXL2B (104664581).
  FADH2 <=> FAD. FAD + NADPH + H+ <=> FADH2 + NADP+ (R09520, EC 1.5.1.30). Catalysed by biliverdin reductase / flavin reductase: BLVRB.
